# Metabolic pathways - Burkholderia cenocepacia HI2424 (part 1 of 11)
KEGG pathway bch01100
Organism: Burkholderia cenocepacia HI2424 (Prokaryotes > Bacteria > Betaproteobacteria > Burkholderia)
Projected from a reference pathway through KEGG orthologs, so not all of it need apply to this organism.
Class: Pathway map

[Fatty acid biosynthesis, elongation (module M00083, complete in this genome)]
(1) Acetyl-[acyl-carrier protein] + Malonyl-[acyl-carrier protein] <=> Acetoacetyl-[acp]. Acetyl-[acyl-carrier protein] + Malonyl-[acyl-carrier protein] <=> Acetoacetyl-[acp] + CO2 + Acyl-carrier protein (R04355, EC 2.3.1.179, 2.3.1.41). Catalysed by 3-oxoacyl-[acyl-carrier-protein] synthase I: Bcen2424_2766; 3-oxoacyl-[acyl-carrier-protein] synthase II: Bcen2424_1125.
(2) Acetoacetyl-[acp] <=> (3R)-3-Hydroxybutanoyl-[acyl-carrier protein]. (3R)-3-Hydroxybutanoyl-[acyl-carrier protein] + NADP+ <=> Acetoacetyl-[acp] + NADPH + H+ (R04533, EC 1.1.1.100). Catalysed by 3-oxoacyl-[acyl-carrier protein] reductase: Bcen2424_0174, Bcen2424_1123, Bcen2424_1418, Bcen2424_2292, Bcen2424_2385, Bcen2424_2419, Bcen2424_2479, Bcen2424_2758, Bcen2424_3542, Bcen2424_3611, Bcen2424_4801.
(3) (3R)-3-Hydroxybutanoyl-[acyl-carrier protein] <=> But-2-enoyl-[acyl-carrier protein]. (3R)-3-Hydroxybutanoyl-[acyl-carrier protein] <=> But-2-enoyl-[acyl-carrier protein] + H2O (R04428, EC 4.2.1.59). Catalysed by 3-hydroxyacyl-[acyl-carrier-protein] dehydratase: Bcen2424_2008.
(4) But-2-enoyl-[acyl-carrier protein] <=> Butyryl-[acp]. Butyryl-[acp] + NAD+ <=> But-2-enoyl-[acyl-carrier protein] + NADH + H+ (R04429, EC 1.3.1.9). Catalysed by enoyl-[acyl-carrier protein] reductase I: Bcen2424_4869; enoyl-[acyl-carrier protein] reductase / trans-2-enoyl-CoA reductase (NAD+): Bcen2424_5454. Alternatively: Butyryl-[acp] + NADP+ <=> But-2-enoyl-[acyl-carrier protein] + NADPH + H+ (R04430, EC 1.3.1.10). Catalysed by enoyl-[acyl-carrier protein] reductase I: Bcen2424_4869.
(5) Butyryl-[acp] + Malonyl-[acyl-carrier protein] <=> 3-Oxohexanoyl-[acp]. Butyryl-[acp] + Malonyl-[acyl-carrier protein] <=> 3-Oxohexanoyl-[acp] + CO2 + Acyl-carrier protein (R04952, EC 2.3.1.179, 2.3.1.41). Catalysed by 3-oxoacyl-[acyl-carrier-protein] synthase I: Bcen2424_2766; 3-oxoacyl-[acyl-carrier-protein] synthase II: Bcen2424_1125.
(6) 3-Oxohexanoyl-[acp] <=> (3R)-3-Hydroxyhexanoyl-[acyl-carrier protein]. (3R)-3-Hydroxyhexanoyl-[acyl-carrier protein] + NADP+ <=> 3-Oxohexanoyl-[acp] + NADPH + H+ (R04953, EC 1.1.1.100). Catalysed by 3-oxoacyl-[acyl-carrier protein] reductase: Bcen2424_0174, Bcen2424_1123, Bcen2424_1418, Bcen2424_2292, Bcen2424_2385, Bcen2424_2419, Bcen2424_2479, Bcen2424_2758, Bcen2424_3542, Bcen2424_3611, Bcen2424_4801.
(7) (3R)-3-Hydroxyhexanoyl-[acyl-carrier protein] <=> trans-Hex-2-enoyl-[acp]. (3R)-3-Hydroxyhexanoyl-[acyl-carrier protein] <=> trans-Hex-2-enoyl-[acp] + H2O (R04954, EC 4.2.1.59). Catalysed by 3-hydroxyacyl-[acyl-carrier-protein] dehydratase: Bcen2424_2008.
(8) trans-Hex-2-enoyl-[acp] <=> Hexanoyl-[acp]. Hexanoyl-[acp] + NAD+ <=> trans-Hex-2-enoyl-[acp] + NADH + H+ (R04955, EC 1.3.1.9). Catalysed by enoyl-[acyl-carrier protein] reductase I: Bcen2424_4869; enoyl-[acyl-carrier protein] reductase / trans-2-enoyl-CoA reductase (NAD+): Bcen2424_5454. Alternatively: Hexanoyl-[acp] + NADP+ <=> trans-Hex-2-enoyl-[acp] + NADPH + H+ (R04956, EC 1.3.1.10). Catalysed by enoyl-[acyl-carrier protein] reductase I: Bcen2424_4869.
(9) Hexanoyl-[acp] + Malonyl-[acyl-carrier protein] <=> 3-Oxooctanoyl-[acp]. Hexanoyl-[acp] + Malonyl-[acyl-carrier protein] <=> 3-Oxooctanoyl-[acp] + CO2 + Acyl-carrier protein (R04957, EC 2.3.1.179, 2.3.1.41). Catalysed by 3-oxoacyl-[acyl-carrier-protein] synthase I: Bcen2424_2766; 3-oxoacyl-[acyl-carrier-protein] synthase II: Bcen2424_1125.
(10) 3-Oxooctanoyl-[acp] <=> (3R)-3-Hydroxyoctanoyl-[acyl-carrier protein]. (3R)-3-Hydroxyoctanoyl-[acyl-carrier protein] + NADP+ <=> 3-Oxooctanoyl-[acp] + NADPH + H+ (R04536, EC 1.1.1.100). Catalysed by 3-oxoacyl-[acyl-carrier protein] reductase: Bcen2424_0174, Bcen2424_1123, Bcen2424_1418, Bcen2424_2292, Bcen2424_2385, Bcen2424_2419, Bcen2424_2479, Bcen2424_2758, Bcen2424_3542, Bcen2424_3611, Bcen2424_4801.
(11) (3R)-3-Hydroxyoctanoyl-[acyl-carrier protein] <=> trans-Oct-2-enoyl-[acp]. (3R)-3-Hydroxyoctanoyl-[acyl-carrier protein] <=> trans-Oct-2-enoyl-[acp] + H2O (R04537, EC 4.2.1.59). Catalysed by 3-hydroxyacyl-[acyl-carrier-protein] dehydratase: Bcen2424_2008.
(12) trans-Oct-2-enoyl-[acp] <=> Octanoyl-[acp]. Octanoyl-[acp] + NAD+ <=> trans-Oct-2-enoyl-[acp] + NADH + H+ (R04958, EC 1.3.1.9). Catalysed by enoyl-[acyl-carrier protein] reductase I: Bcen2424_4869; enoyl-[acyl-carrier protein] reductase / trans-2-enoyl-CoA reductase (NAD+): Bcen2424_5454. Alternatively: Octanoyl-[acp] + NADP+ <=> trans-Oct-2-enoyl-[acp] + NADPH + H+ (R04959, EC 1.3.1.10). Catalysed by enoyl-[acyl-carrier protein] reductase I: Bcen2424_4869.
(13) Octanoyl-[acp] + Malonyl-[acyl-carrier protein] <=> 3-Oxodecanoyl-[acp]. Octanoyl-[acp] + Malonyl-[acyl-carrier protein] <=> 3-Oxodecanoyl-[acp] + CO2 + Acyl-carrier protein (R04960, EC 2.3.1.179, 2.3.1.41). Catalysed by 3-oxoacyl-[acyl-carrier-protein] synthase I: Bcen2424_2766; 3-oxoacyl-[acyl-carrier-protein] synthase II: Bcen2424_1125.
(14) 3-Oxodecanoyl-[acp] <=> (3R)-3-Hydroxydecanoyl-[acyl-carrier protein]. (3R)-3-Hydroxydecanoyl-[acyl-carrier protein] + NADP+ <=> 3-Oxodecanoyl-[acp] + NADPH (R04534, EC 1.1.1.100). Catalysed by 3-oxoacyl-[acyl-carrier protein] reductase: Bcen2424_0174, Bcen2424_1123, Bcen2424_1418, Bcen2424_2292, Bcen2424_2385, Bcen2424_2419, Bcen2424_2479, Bcen2424_2758, Bcen2424_3542, Bcen2424_3611, Bcen2424_4801.
(15) (3R)-3-Hydroxydecanoyl-[acyl-carrier protein] <=> trans-Dec-2-enoyl-[acp]. (3R)-3-Hydroxydecanoyl-[acyl-carrier protein] <=> trans-Dec-2-enoyl-[acp] + H2O (R04535, EC 4.2.1.59). Catalysed by 3-hydroxyacyl-[acyl-carrier-protein] dehydratase: Bcen2424_2008.
(16) trans-Dec-2-enoyl-[acp] <=> Decanoyl-[acp]. Decanoyl-[acp] + NAD+ <=> trans-Dec-2-enoyl-[acp] + NADH + H+ (R04961, EC 1.3.1.9). Catalysed by enoyl-[acyl-carrier protein] reductase I: Bcen2424_4869; enoyl-[acyl-carrier protein] reductase / trans-2-enoyl-CoA reductase (NAD+): Bcen2424_5454. Alternatively: Decanoyl-[acp] + NADP+ <=> trans-Dec-2-enoyl-[acp] + NADPH + H+ (R04962, EC 1.3.1.10). Catalysed by enoyl-[acyl-carrier protein] reductase I: Bcen2424_4869.
(17) Decanoyl-[acp] + Malonyl-[acyl-carrier protein] <=> 3-Oxododecanoyl-[acp]. Decanoyl-[acp] + Malonyl-[acyl-carrier protein] <=> 3-Oxododecanoyl-[acp] + CO2 + Acyl-carrier protein (R04963, EC 2.3.1.179, 2.3.1.41). Catalysed by 3-oxoacyl-[acyl-carrier-protein] synthase I: Bcen2424_2766; 3-oxoacyl-[acyl-carrier-protein] synthase II: Bcen2424_1125.
(18) 3-Oxododecanoyl-[acp] <=> (3R)-3-Hydroxydodecanoyl-[acyl-carrier protein]. (3R)-3-Hydroxydodecanoyl-[acyl-carrier protein] + NADP+ <=> 3-Oxododecanoyl-[acp] + NADPH + H+ (R04964, EC 1.1.1.100). Catalysed by 3-oxoacyl-[acyl-carrier protein] reductase: Bcen2424_0174, Bcen2424_1123, Bcen2424_1418, Bcen2424_2292, Bcen2424_2385, Bcen2424_2419, Bcen2424_2479, Bcen2424_2758, Bcen2424_3542, Bcen2424_3611, Bcen2424_4801.
(19) (3R)-3-Hydroxydodecanoyl-[acyl-carrier protein] <=> trans-Dodec-2-enoyl-[acp]. (3R)-3-Hydroxydodecanoyl-[acyl-carrier protein] <=> trans-Dodec-2-enoyl-[acp] + H2O (R04965, EC 4.2.1.59). Catalysed by 3-hydroxyacyl-[acyl-carrier-protein] dehydratase: Bcen2424_2008.
(20) trans-Dodec-2-enoyl-[acp] <=> Dodecanoyl-[acyl-carrier protein]. Dodecanoyl-[acyl-carrier protein] + NAD+ <=> trans-Dodec-2-enoyl-[acp] + NADH + H+ (R04724, EC 1.3.1.9). Catalysed by enoyl-[acyl-carrier protein] reductase I: Bcen2424_4869; enoyl-[acyl-carrier protein] reductase / trans-2-enoyl-CoA reductase (NAD+): Bcen2424_5454. Alternatively: Dodecanoyl-[acyl-carrier protein] + NADP+ <=> trans-Dodec-2-enoyl-[acp] + NADPH + H+ (R04725, EC 1.3.1.10). Catalysed by enoyl-[acyl-carrier protein] reductase I: Bcen2424_4869.
(21) Dodecanoyl-[acyl-carrier protein] + Malonyl-[acyl-carrier protein] <=> 3-Oxotetradecanoyl-[acp]. Dodecanoyl-[acyl-carrier protein] + Malonyl-[acyl-carrier protein] <=> 3-Oxotetradecanoyl-[acp] + CO2 + Acyl-carrier protein (R04726, EC 2.3.1.179, 2.3.1.41). Catalysed by 3-oxoacyl-[acyl-carrier-protein] synthase I: Bcen2424_2766; 3-oxoacyl-[acyl-carrier-protein] synthase II: Bcen2424_1125.
(22) 3-Oxotetradecanoyl-[acp] <=> (3R)-3-Hydroxytetradecanoyl-[acyl-carrier protein]. (3R)-3-Hydroxytetradecanoyl-[acyl-carrier protein] + NADP+ <=> 3-Oxotetradecanoyl-[acp] + NADPH + H+ (R04566, EC 1.1.1.100). Catalysed by 3-oxoacyl-[acyl-carrier protein] reductase: Bcen2424_0174, Bcen2424_1123, Bcen2424_1418, Bcen2424_2292, Bcen2424_2385, Bcen2424_2419, Bcen2424_2479, Bcen2424_2758, Bcen2424_3542, Bcen2424_3611, Bcen2424_4801.
(23) (3R)-3-Hydroxytetradecanoyl-[acyl-carrier protein] <=> trans-Tetradec-2-enoyl-[acp]. (3R)-3-Hydroxytetradecanoyl-[acyl-carrier protein] <=> trans-Tetradec-2-enoyl-[acp] + H2O (R04568, EC 4.2.1.59). Catalysed by 3-hydroxyacyl-[acyl-carrier-protein] dehydratase: Bcen2424_2008.
(24) trans-Tetradec-2-enoyl-[acp] <=> Tetradecanoyl-[acp]. Tetradecanoyl-[acp] + NAD+ <=> trans-Tetradec-2-enoyl-[acp] + NADH + H+ (R04966, EC 1.3.1.9). Catalysed by enoyl-[acyl-carrier protein] reductase I: Bcen2424_4869; enoyl-[acyl-carrier protein] reductase / trans-2-enoyl-CoA reductase (NAD+): Bcen2424_5454. Alternatively: Tetradecanoyl-[acp] + NADP+ <=> trans-Tetradec-2-enoyl-[acp] + NADPH + H+ (R04967, EC 1.3.1.10). Catalysed by enoyl-[acyl-carrier protein] reductase I: Bcen2424_4869.
(25) Tetradecanoyl-[acp] + Malonyl-[acyl-carrier protein] <=> 3-Oxohexadecanoyl-[acp]. Tetradecanoyl-[acp] + Malonyl-[acyl-carrier protein] <=> 3-Oxohexadecanoyl-[acp] + CO2 + Acyl-carrier protein (R04968, EC 2.3.1.179, 2.3.1.41). Catalysed by 3-oxoacyl-[acyl-carrier-protein] synthase I: Bcen2424_2766; 3-oxoacyl-[acyl-carrier-protein] synthase II: Bcen2424_1125.
(26) 3-Oxohexadecanoyl-[acp] <=> (3R)-3-Hydroxypalmitoyl-[acyl-carrier protein]. (3R)-3-Hydroxypalmitoyl-[acyl-carrier protein] + NADP+ <=> 3-Oxohexadecanoyl-[acp] + NADPH + H+ (R04543, EC 1.1.1.100). Catalysed by 3-oxoacyl-[acyl-carrier protein] reductase: Bcen2424_0174, Bcen2424_1123, Bcen2424_1418, Bcen2424_2292, Bcen2424_2385, Bcen2424_2419, Bcen2424_2479, Bcen2424_2758, Bcen2424_3542, Bcen2424_3611, Bcen2424_4801.
(27) (3R)-3-Hydroxypalmitoyl-[acyl-carrier protein] <=> trans-Hexadec-2-enoyl-[acp]. (3R)-3-Hydroxypalmitoyl-[acyl-carrier protein] <=> trans-Hexadec-2-enoyl-[acp] + H2O (R04544, EC 4.2.1.59). Catalysed by 3-hydroxyacyl-[acyl-carrier-protein] dehydratase: Bcen2424_2008.
(28) trans-Hexadec-2-enoyl-[acp] <=> Hexadecanoyl-[acp]. Hexadecanoyl-[acp] + NAD+ <=> trans-Hexadec-2-enoyl-[acp] + NADH + H+ (R04969, EC 1.3.1.9). Catalysed by enoyl-[acyl-carrier protein] reductase I: Bcen2424_4869; enoyl-[acyl-carrier protein] reductase / trans-2-enoyl-CoA reductase (NAD+): Bcen2424_5454. Alternatively: Hexadecanoyl-[acp] + NADP+ <=> trans-Hexadec-2-enoyl-[acp] + NADPH + H+ (R04970, EC 1.3.1.10). Catalysed by enoyl-[acyl-carrier protein] reductase I: Bcen2424_4869.

[beta-Oxidation (module M00087, complete in this genome)]
(1) Palmitoyl-CoA <=> trans-Hexadec-2-enoyl-CoA. Palmitoyl-CoA + FAD <=> trans-Hexadec-2-enoyl-CoA + FADH2 (R01279, EC 1.3.8.7). Catalysed by acyl-CoA dehydrogenase: Bcen2424_1668, Bcen2424_3485, Bcen2424_4213, Bcen2424_5844, Bcen2424_6016, Bcen2424_6174.
(2) trans-Hexadec-2-enoyl-CoA <=> (S)-3-Hydroxyhexadecanoyl-CoA. (S)-3-Hydroxyhexadecanoyl-CoA <=> trans-Hexadec-2-enoyl-CoA + H2O (R04738, EC 4.2.1.17). Catalysed by enoyl-CoA hydratase: Bcen2424_0176, Bcen2424_0544.
(3) (S)-3-Hydroxyhexadecanoyl-CoA <=> 3-Oxopalmitoyl-CoA. (S)-3-Hydroxyhexadecanoyl-CoA + NAD+ <=> 3-Oxopalmitoyl-CoA + NADH + H+ (R04737, EC 1.1.1.35). Catalysed by 3-hydroxyacyl-CoA dehydrogenase: Bcen2424_1906, Bcen2424_2720.
(4) 3-Oxopalmitoyl-CoA <=> Tetradecanoyl-CoA + Acetyl-CoA. Tetradecanoyl-CoA + Acetyl-CoA <=> CoA + 3-Oxopalmitoyl-CoA (R03991, EC 2.3.1.16). Catalysed by acetyl-CoA acyltransferase: Bcen2424_2719.
(5) Tetradecanoyl-CoA <=> trans-Tetradec-2-enoyl-CoA. Tetradecanoyl-CoA + FAD <=> trans-Tetradec-2-enoyl-CoA + FADH2 (R03990, EC 1.3.8.7). Catalysed by acyl-CoA dehydrogenase: Bcen2424_1668, Bcen2424_3485, Bcen2424_4213, Bcen2424_5844, Bcen2424_6016, Bcen2424_6174.
(6) trans-Tetradec-2-enoyl-CoA <=> (S)-3-Hydroxytetradecanoyl-CoA. (S)-3-Hydroxytetradecanoyl-CoA <=> trans-Tetradec-2-enoyl-CoA + H2O (R04740, EC 4.2.1.17). Catalysed by enoyl-CoA hydratase: Bcen2424_0176, Bcen2424_0544.
(7) (S)-3-Hydroxytetradecanoyl-CoA <=> 3-Oxotetradecanoyl-CoA. (S)-3-Hydroxytetradecanoyl-CoA + NAD+ <=> 3-Oxotetradecanoyl-CoA + NADH (R04739, EC 1.1.1.35). Catalysed by 3-hydroxyacyl-CoA dehydrogenase: Bcen2424_1906, Bcen2424_2720.
(8) 3-Oxotetradecanoyl-CoA <=> Lauroyl-CoA + Acetyl-CoA. Lauroyl-CoA + Acetyl-CoA <=> CoA + 3-Oxotetradecanoyl-CoA (R03858, EC 2.3.1.16). Catalysed by acetyl-CoA acyltransferase: Bcen2424_2719.
(9) Lauroyl-CoA <=> 2-trans-Dodecenoyl-CoA. Lauroyl-CoA + FAD <=> 2-trans-Dodecenoyl-CoA + FADH2 (R03857, EC 1.3.8.7). Catalysed by acyl-CoA dehydrogenase: Bcen2424_1668, Bcen2424_3485, Bcen2424_4213, Bcen2424_5844, Bcen2424_6016, Bcen2424_6174.
(10) 2-trans-Dodecenoyl-CoA <=> (S)-3-Hydroxydodecanoyl-CoA. (S)-3-Hydroxydodecanoyl-CoA <=> 2-trans-Dodecenoyl-CoA + H2O (R04170, EC 4.2.1.17). Catalysed by enoyl-CoA hydratase: Bcen2424_0176, Bcen2424_0544.
(11) (S)-3-Hydroxydodecanoyl-CoA <=> 3-Oxododecanoyl-CoA. (S)-3-Hydroxydodecanoyl-CoA + NAD+ <=> 3-Oxododecanoyl-CoA + NADH + H+ (R04741, EC 1.1.1.35). Catalysed by 3-hydroxyacyl-CoA dehydrogenase: Bcen2424_1906, Bcen2424_2720.
(12) 3-Oxododecanoyl-CoA <=> Decanoyl-CoA + Acetyl-CoA. Decanoyl-CoA + Acetyl-CoA <=> CoA + 3-Oxododecanoyl-CoA (R04742, EC 2.3.1.16). Catalysed by acetyl-CoA acyltransferase: Bcen2424_2719.
(13) Decanoyl-CoA <=> trans-Dec-2-enoyl-CoA. Decanoyl-CoA + FAD <=> trans-Dec-2-enoyl-CoA + FADH2 (R04754, EC 1.3.8.7). Catalysed by acyl-CoA dehydrogenase: Bcen2424_1668, Bcen2424_3485, Bcen2424_4213, Bcen2424_5844, Bcen2424_6016, Bcen2424_6174.
(14) trans-Dec-2-enoyl-CoA <=> (S)-Hydroxydecanoyl-CoA. (S)-Hydroxydecanoyl-CoA <=> trans-Dec-2-enoyl-CoA + H2O (R04744, EC 4.2.1.17). Catalysed by enoyl-CoA hydratase: Bcen2424_0176, Bcen2424_0544.
(15) (S)-Hydroxydecanoyl-CoA <=> 3-Oxodecanoyl-CoA. (S)-Hydroxydecanoyl-CoA + NAD+ <=> 3-Oxodecanoyl-CoA + NADH + H+ (R04743, EC 1.1.1.35). Catalysed by 3-hydroxyacyl-CoA dehydrogenase: Bcen2424_1906, Bcen2424_2720.
(16) 3-Oxodecanoyl-CoA <=> Octanoyl-CoA + Acetyl-CoA. Octanoyl-CoA + Acetyl-CoA <=> CoA + 3-Oxodecanoyl-CoA (R03778, EC 2.3.1.16). Catalysed by acetyl-CoA acyltransferase: Bcen2424_2719.
(17) Octanoyl-CoA <=> trans-Oct-2-enoyl-CoA. Octanoyl-CoA + FAD <=> trans-Oct-2-enoyl-CoA + FADH2 (R03777, EC 1.3.8.7). Catalysed by acyl-CoA dehydrogenase: Bcen2424_1668, Bcen2424_3485, Bcen2424_4213, Bcen2424_5844, Bcen2424_6016, Bcen2424_6174.
(18) trans-Oct-2-enoyl-CoA <=> (S)-3-Hydroxyoctanoyl-CoA. (S)-3-Hydroxyoctanoyl-CoA <=> trans-Oct-2-enoyl-CoA + H2O (R04746, EC 4.2.1.17). Catalysed by enoyl-CoA hydratase: Bcen2424_0176, Bcen2424_0544.
(19) (S)-3-Hydroxyoctanoyl-CoA <=> 3-Oxooctanoyl-CoA. (S)-3-Hydroxyoctanoyl-CoA + NAD+ <=> 3-Oxooctanoyl-CoA + NADH + H+ (R04745, EC 1.1.1.35). Catalysed by 3-hydroxyacyl-CoA dehydrogenase: Bcen2424_1906, Bcen2424_2720.
(20) 3-Oxooctanoyl-CoA <=> Hexanoyl-CoA + Acetyl-CoA. Hexanoyl-CoA + Acetyl-CoA <=> CoA + 3-Oxooctanoyl-CoA (R04747, EC 2.3.1.16). Catalysed by acetyl-CoA acyltransferase: Bcen2424_2719.
(21) Hexanoyl-CoA <=> trans-Hex-2-enoyl-CoA. Hexanoyl-CoA + FAD <=> trans-Hex-2-enoyl-CoA + FADH2 (R04751, EC 1.3.8.7). Catalysed by acyl-CoA dehydrogenase: Bcen2424_1668, Bcen2424_3485, Bcen2424_4213, Bcen2424_5844, Bcen2424_6016, Bcen2424_6174.
(22) trans-Hex-2-enoyl-CoA <=> (S)-Hydroxyhexanoyl-CoA. (S)-Hydroxyhexanoyl-CoA <=> trans-Hex-2-enoyl-CoA + H2O (R04749, EC 4.2.1.17). Catalysed by enoyl-CoA hydratase: Bcen2424_0176, Bcen2424_0544.
(23) (S)-Hydroxyhexanoyl-CoA <=> 3-Oxohexanoyl-CoA. (S)-Hydroxyhexanoyl-CoA + NAD+ <=> 3-Oxohexanoyl-CoA + NADH + H+ (R04748, EC 1.1.1.35). Catalysed by 3-hydroxyacyl-CoA dehydrogenase: Bcen2424_1906, Bcen2424_2720.
(24) 3-Oxohexanoyl-CoA <=> Butanoyl-CoA + Acetyl-CoA. Acetyl-CoA + Butanoyl-CoA <=> CoA + 3-Oxohexanoyl-CoA (R01177, EC 2.3.1.16, 2.3.1.9). Catalysed by acetyl-CoA C-acetyltransferase: Bcen2424_1790, Bcen2424_1904, Bcen2424_2772, Bcen2424_6232, Bcen2424_6276; acetyl-CoA acyltransferase: Bcen2424_2719.
(25) Butanoyl-CoA <=> Crotonoyl-CoA. Butanoyl-CoA + FAD <=> FADH2 + Crotonoyl-CoA (R01175, EC 1.3.8.7). Catalysed by acyl-CoA dehydrogenase: Bcen2424_1668, Bcen2424_3485, Bcen2424_4213, Bcen2424_5844, Bcen2424_6016, Bcen2424_6174.
(26) Crotonoyl-CoA <=> (S)-3-Hydroxybutanoyl-CoA. (S)-3-Hydroxybutanoyl-CoA <=> Crotonoyl-CoA + H2O (R03026, EC 4.2.1.17). Catalysed by enoyl-CoA hydratase: Bcen2424_0176, Bcen2424_0544.
(27) (S)-3-Hydroxybutanoyl-CoA <=> Acetoacetyl-CoA. (S)-3-Hydroxybutanoyl-CoA + NAD+ <=> Acetoacetyl-CoA + NADH + H+ (R01975, EC 1.1.1.35). Catalysed by 3-hydroxyacyl-CoA dehydrogenase: Bcen2424_1906, Bcen2424_2720.
(28) Acetoacetyl-CoA <=> Acetyl-CoA. 2 Acetyl-CoA <=> CoA + Acetoacetyl-CoA (R00238, EC 2.3.1.16, 2.3.1.9). Catalysed by acetyl-CoA C-acetyltransferase: Bcen2424_1790, Bcen2424_1904, Bcen2424_2772, Bcen2424_6232, Bcen2424_6276; acetyl-CoA acyltransferase: Bcen2424_2719.

[Citrate cycle (TCA cycle, Krebs cycle) (module M00009, complete in this genome)]
(1) Acetyl-CoA + Oxaloacetate <=> Citrate. Citrate + CoA <=> Acetyl-CoA + H2O + Oxaloacetate (R00351, EC 2.3.3.1, 2.3.3.5). Catalysed by citrate synthase: Bcen2424_2534, Bcen2424_3209, Bcen2424_3939; 2-methylcitrate synthase: Bcen2424_5516.
(2) Citrate <=> Isocitrate. Citrate <=> cis-Aconitate + H2O (R01325, EC 4.2.1.3). Catalysed by aconitate hydratase 2 / 2-methylisocitrate dehydratase: Bcen2424_4695; aconitate hydratase A / 2-methylisocitrate dehydratase: Bcen2424_3928. Then: Isocitrate <=> cis-Aconitate + H2O (R01900, EC 4.2.1.3). Catalysed by aconitate hydratase 2 / 2-methylisocitrate dehydratase: Bcen2424_4695; aconitate hydratase A / 2-methylisocitrate dehydratase: Bcen2424_3928. Alternatively: Citrate <=> Isocitrate (R01324, EC 4.2.1.3). Catalysed by aconitate hydratase 2 / 2-methylisocitrate dehydratase: Bcen2424_4695; aconitate hydratase A / 2-methylisocitrate dehydratase: Bcen2424_3928.
(3) Isocitrate <=> 2-Oxoglutarate. Isocitrate + NADP+ <=> Oxalosuccinate + NADPH + H+ (R01899, EC 1.1.1.42). Catalysed by isocitrate dehydrogenase: Bcen2424_2523, Bcen2424_2524. Then: Oxalosuccinate <=> 2-Oxoglutarate + CO2 (R00268, EC 1.1.1.42). Catalysed by isocitrate dehydrogenase: Bcen2424_2523, Bcen2424_2524. Alternatively: Isocitrate + NADP+ <=> 2-Oxoglutarate + CO2 + NADPH + H+ (R00267, EC 1.1.1.42). Catalysed by isocitrate dehydrogenase: Bcen2424_2523, Bcen2424_2524.
(4) 2-Oxoglutarate + Enzyme N6-(lipoyl)lysine => [Dihydrolipoyllysine-residue succinyltransferase] S-succinyldihydrolipoyllysine. 2-Oxoglutarate + Thiamin diphosphate <=> 3-Carboxy-1-hydroxypropyl-ThPP + CO2 (R00621, EC 1.2.4.2). Catalysed by 2-oxoglutarate dehydrogenase E1 component: Bcen2424_1508. Then: 3-Carboxy-1-hydroxypropyl-ThPP + Enzyme N6-(lipoyl)lysine <=> [Dihydrolipoyllysine-residue succinyltransferase] S-succinyldihydrolipoyllysine + Thiamin diphosphate (R03316, EC 1.2.4.2). Catalysed by 2-oxoglutarate dehydrogenase E1 component: Bcen2424_1508. Alternatively: 2-Oxoglutarate + Enzyme N6-(lipoyl)lysine <=> [Dihydrolipoyllysine-residue succinyltransferase] S-succinyldihydrolipoyllysine + CO2 (R01700, EC 1.2.4.2). Catalysed by 2-oxoglutarate dehydrogenase E1 component: Bcen2424_1508.
(5) [Dihydrolipoyllysine-residue succinyltransferase] S-succinyldihydrolipoyllysine => Succinyl-CoA + Enzyme N6-(dihydrolipoyl)lysine. Succinyl-CoA + Enzyme N6-(dihydrolipoyl)lysine <=> CoA + [Dihydrolipoyllysine-residue succinyltransferase] S-succinyldihydrolipoyllysine (R02570, EC 2.3.1.61). Catalysed by 2-oxoglutarate dehydrogenase E2 component (dihydrolipoamide succinyltransferase): Bcen2424_1509.
(6) Enzyme N6-(dihydrolipoyl)lysine <=> Enzyme N6-(lipoyl)lysine. Enzyme N6-(dihydrolipoyl)lysine + NAD+ <=> Enzyme N6-(lipoyl)lysine + NADH + H+ (R07618, EC 1.8.1.4). Catalysed by dihydrolipoyl dehydrogenase: Bcen2424_1246, Bcen2424_1510, Bcen2424_2135, Bcen2424_3247.
(7) Succinyl-CoA <=> Succinate. ATP + Succinate + CoA <=> ADP + Orthophosphate + Succinyl-CoA (R00405, EC 6.2.1.5). Catalysed by succinyl-CoA synthetase alpha subunit: Bcen2424_2648; succinyl-CoA synthetase beta subunit: Bcen2424_2649. Alternatively: Succinyl-CoA + Acetate <=> Acetyl-CoA + Succinate (R10343, EC 2.8.3.18). Catalysed by succinyl-CoA:acetate CoA-transferase: Bcen2424_4126.
(8) Succinate <=> Fumarate. Quinone + Succinate <=> Hydroquinone + Fumarate (R02164, EC 1.3.5.1). Catalysed by succinate dehydrogenase flavoprotein subunit: Bcen2424_3936; succinate dehydrogenase iron-sulfur subunit: Bcen2424_3937, Bcen2424_6506; succinate dehydrogenase cytochrome b subunit: Bcen2424_3934; succinate dehydrogenase membrane anchor subunit: Bcen2424_3935.
(9) Fumarate <=> (S)-Malate. (S)-Malate <=> Fumarate + H2O (R01082, EC 4.2.1.2). Catalysed by fumarate hydratase, class I: Bcen2424_2194; fumarate hydratase, class II: Bcen2424_1090.
(10) (S)-Malate <=> Oxaloacetate. (S)-Malate + NAD+ <=> Oxaloacetate + NADH + H+ (R00342, EC 1.1.1.37). Catalysed by malate dehydrogenase: Bcen2424_3932. Alternatively: (S)-Malate + Quinone <=> Oxaloacetate + Hydroquinone (R00361, EC 1.1.5.4). Catalysed by malate dehydrogenase (quinone): Bcen2424_3168.

[Tetrahydrofolate biosynthesis, GTP => THF (module M00126, complete in this genome)]
(1) GTP <=> Formamidopyrimidine nucleoside triphosphate. GTP + H2O <=> Formamidopyrimidine nucleoside triphosphate (R00428, EC 3.5.4.16). Catalysed by GTP cyclohydrolase IA: Bcen2424_5743; GTP cyclohydrolase IB: Bcen2424_3880, Bcen2424_5331.
(2) Formamidopyrimidine nucleoside triphosphate <=> 2,5-Diaminopyrimidine nucleoside triphosphate. Formamidopyrimidine nucleoside triphosphate + H2O <=> 2,5-Diaminopyrimidine nucleoside triphosphate + Formate (R05046, EC 3.5.4.16). Catalysed by GTP cyclohydrolase IA: Bcen2424_5743; GTP cyclohydrolase IB: Bcen2424_3880, Bcen2424_5331.
(3) 2,5-Diaminopyrimidine nucleoside triphosphate <=> 2,5-Diamino-6-(5'-triphosphoryl-3',4'-trihydroxy-2'-oxopentyl)-amino-4-oxopyrimidine (R05048, EC 3.5.4.16). Catalysed by GTP cyclohydrolase IA: Bcen2424_5743; GTP cyclohydrolase IB: Bcen2424_3880, Bcen2424_5331.
(4) 2,5-Diamino-6-(5'-triphosphoryl-3',4'-trihydroxy-2'-oxopentyl)-amino-4-oxopyrimidine <=> 7,8-Dihydroneopterin 3'-triphosphate. 7,8-Dihydroneopterin 3'-triphosphate + H2O <=> 2,5-Diamino-6-(5'-triphosphoryl-3',4'-trihydroxy-2'-oxopentyl)-amino-4-oxopyrimidine (R04639, EC 3.5.4.16). Catalysed by GTP cyclohydrolase IA: Bcen2424_5743; GTP cyclohydrolase IB: Bcen2424_3880, Bcen2424_5331.
(5) 7,8-Dihydroneopterin 3'-triphosphate <=> Dihydroneopterin phosphate. 7,8-Dihydroneopterin 3'-triphosphate + H2O <=> Dihydroneopterin phosphate + Diphosphate (R04638, EC 3.6.1.67). Catalysed by dihydroneopterin triphosphate diphosphatase: Bcen2424_2724.
(6) Dihydroneopterin phosphate <=> 7,8-Dihydroneopterin. Reaction R04621. No gene is listed for this step.
(7) 7,8-Dihydroneopterin <=> 6-(Hydroxymethyl)-7,8-dihydropterin. 7,8-Dihydroneopterin <=> Glycolaldehyde + 6-(Hydroxymethyl)-7,8-dihydropterin (R03504, EC 4.1.2.25). Catalysed by 7,8-dihydroneopterin aldolase/epimerase/oxygenase: Bcen2424_2979, Bcen2424_5147.
(8) 6-(Hydroxymethyl)-7,8-dihydropterin <=> 6-Hydroxymethyl-7,8-dihydropterin diphosphate. ATP + 6-(Hydroxymethyl)-7,8-dihydropterin <=> AMP + 6-Hydroxymethyl-7,8-dihydropterin diphosphate (R03503, EC 2.7.6.3). Catalysed by 2-amino-4-hydroxy-6-hydroxymethyldihydropteridine diphosphokinase: Bcen2424_0757.
(9) From the product of step 7: 6-(Hydroxymethyl)-7,8-dihydropterin <=> Dihydropteroate. 6-(Hydroxymethyl)-7,8-dihydropterin + 4-Aminobenzoate <=> Dihydropteroate + H2O (R03066, EC 2.5.1.15). Catalysed by dihydropteroate synthase: Bcen2424_1298.
(10) From the product of step 8: 6-Hydroxymethyl-7,8-dihydropterin diphosphate <=> Dihydropteroate. 6-Hydroxymethyl-7,8-dihydropterin diphosphate + 4-Aminobenzoate <=> Diphosphate + Dihydropteroate (R03067, EC 2.5.1.15). Catalysed by dihydropteroate synthase: Bcen2424_1298.
(11) Dihydropteroate <=> Dihydrofolate. ATP + Dihydropteroate + L-Glutamate <=> ADP + Orthophosphate + Dihydrofolate (R02237, EC 6.3.2.12, 6.3.2.17). Catalysed by dihydrofolate synthase / folylpolyglutamate synthase: Bcen2424_3962.
(12) Dihydrofolate <=> Tetrahydrofolate. Tetrahydrofolate + NAD+ <=> Dihydrofolate + NADH + H+ (R00936, EC 1.5.1.3). Catalysed by dihydrofolate reductase: Bcen2424_1082. Alternatively: Tetrahydrofolate + NADP+ <=> Dihydrofolate + NADPH + H+ (R00939, EC 1.5.1.3). Catalysed by dihydrofolate reductase: Bcen2424_1082.

[De novo purine biosynthesis, PRPP + glutamine => IMP (module M00048, complete in this genome)]
(1) 5-Phospho-alpha-D-ribose 1-diphosphate + L-Glutamine <=> 5-Phosphoribosylamine. 5-Phosphoribosylamine + Diphosphate + L-Glutamate <=> L-Glutamine + 5-Phospho-alpha-D-ribose 1-diphosphate + H2O (R01072, EC 2.4.2.14). Catalysed by amidophosphoribosyltransferase: Bcen2424_3965.
(2) 5-Phosphoribosylamine <=> 5'-Phosphoribosylglycinamide. ATP + 5-Phosphoribosylamine + Glycine <=> ADP + Orthophosphate + 5'-Phosphoribosylglycinamide (R04144, EC 6.3.4.13). Catalysed by phosphoribosylamine---glycine ligase: Bcen2424_2295.
(3) 5'-Phosphoribosylglycinamide <=> 5'-Phosphoribosyl-N-formylglycinamide. 10-Formyltetrahydrofolate + 5'-Phosphoribosylglycinamide <=> Tetrahydrofolate + 5'-Phosphoribosyl-N-formylglycinamide (R04325, EC 2.1.2.2). Catalysed by phosphoribosylglycinamide formyltransferase 1: Bcen2424_2510. Alternatively: Formate + ATP + 5'-Phosphoribosylglycinamide <=> ADP + Orthophosphate + 5'-Phosphoribosyl-N-formylglycinamide (R06974, EC 6.3.1.21). Catalysed by phosphoribosylglycinamide formyltransferase 2: Bcen2424_2319.
(4) 5'-Phosphoribosyl-N-formylglycinamide <=> 2-(Formamido)-N1-(5'-phosphoribosyl)acetamidine. ATP + 5'-Phosphoribosyl-N-formylglycinamide + L-Glutamine + H2O <=> ADP + Orthophosphate + 2-(Formamido)-N1-(5'-phosphoribosyl)acetamidine + L-Glutamate (R04463, EC 6.3.5.3). Catalysed by phosphoribosylformylglycinamidine synthase: Bcen2424_1914.
(5) 2-(Formamido)-N1-(5'-phosphoribosyl)acetamidine <=> Aminoimidazole ribotide. ATP + 2-(Formamido)-N1-(5'-phosphoribosyl)acetamidine <=> ADP + Orthophosphate + Aminoimidazole ribotide (R04208, EC 6.3.3.1). Catalysed by phosphoribosylformylglycinamidine cyclo-ligase: Bcen2424_0761.
(6) Aminoimidazole ribotide <=> 5-Carboxyamino-1-(5-phospho-D-ribosyl)imidazole. ATP + Aminoimidazole ribotide + HCO3- <=> ADP + Orthophosphate + 5-Carboxyamino-1-(5-phospho-D-ribosyl)imidazole (R07404, EC 6.3.4.18). Catalysed by 5-(carboxyamino)imidazole ribonucleotide synthase: Bcen2424_2623.
(7) 5-Carboxyamino-1-(5-phospho-D-ribosyl)imidazole <=> 1-(5-Phospho-D-ribosyl)-5-amino-4-imidazolecarboxylate (R07405, EC 5.4.99.18). Catalysed by 5-(carboxyamino)imidazole ribonucleotide mutase: Bcen2424_2624.
(8) 1-(5-Phospho-D-ribosyl)-5-amino-4-imidazolecarboxylate <=> 1-(5'-Phosphoribosyl)-5-amino-4-(N-succinocarboxamide)-imidazole. ATP + 1-(5-Phospho-D-ribosyl)-5-amino-4-imidazolecarboxylate + L-Aspartate <=> ADP + Orthophosphate + 1-(5'-Phosphoribosyl)-5-amino-4-(N-succinocarboxamide)-imidazole (R04591, EC 6.3.2.6). Catalysed by phosphoribosylaminoimidazole-succinocarboxamide synthase: Bcen2424_2625.
(9) 1-(5'-Phosphoribosyl)-5-amino-4-(N-succinocarboxamide)-imidazole <=> 1-(5'-Phosphoribosyl)-5-amino-4-imidazolecarboxamide. 1-(5'-Phosphoribosyl)-5-amino-4-(N-succinocarboxamide)-imidazole <=> Fumarate + 1-(5'-Phosphoribosyl)-5-amino-4-imidazolecarboxamide (R04559, EC 4.3.2.2). Catalysed by adenylosuccinate lyase: Bcen2424_0666.
(10) 1-(5'-Phosphoribosyl)-5-amino-4-imidazolecarboxamide <=> 1-(5'-Phosphoribosyl)-5-formamido-4-imidazolecarboxamide. 10-Formyltetrahydrofolate + 1-(5'-Phosphoribosyl)-5-amino-4-imidazolecarboxamide <=> Tetrahydrofolate + 1-(5'-Phosphoribosyl)-5-formamido-4-imidazolecarboxamide (R04560, EC 2.1.2.3). Catalysed by phosphoribosylaminoimidazolecarboxamide formyltransferase / IMP cyclohydrolase: Bcen2424_0691.
